Organism: Escherichia coli
Category: Metabolite Pathway / Metabolic

Summary
Phospholipids are membrane components in E. coli. The major phospholipids of E. coli are phosphatidylethanolamine, phosphatidylglycerol, and cardiolipin. All phospholipids contain sn-glycerol-3-phosphate esterified with fatty acids at the sn-1 and sn-2 positions. The reaction starts from a glycerone phosphate (dihydroxyacetone phosphate) produced in glycolysis. The glycerone phosphate is transformed into an sn-glycerol 3-phosphate (glycerol 3 phosphate) by NADPH-driven glycerol-3-phosphate dehydrogenase. sn-Glycerol 3-phosphate is transformed to a 1-acyl-sn-glycerol 3-phosphate (lysophosphatidic acid). This can be achieved by an sn-glycerol-3-phosphate acyltransferase that interacts either with a long-chain acyl-CoA or with an acyl-[acp]. The 1-acyl-sn-glycerol 3-phosphate is transformed into a 1,2-diacyl-sn-glycerol 3-phosphate (phosphatidic acid) through a 1-acylglycerol-3-phosphate O-acyltransferase. This compound is then converted into a CPD-diacylglycerol through a CTP phosphatidate cytididyltransferase. CPD-diacylglycerol can be transformed either into an L-1-phosphatidylserine or an L-1-phosphatidylglycerol-phosphate through a phosphatidylserine synthase or a phosphatidylglycerophosphate synthase, respectively. The L-1-phosphatidylserine transforms into L-1-phosphatidylethanolamine through a phosphatidylserine decarboxylase. On the other hand, L-1-phosphatidylglycerol-phosphate gets transformed into an L-1-phosphatidyl-glycerol through a phosphatidylglycerophosphatase. These 2 products combine to produce a cardiolipin and an ethanolamine. The L-1 phosphatidyl-glycerol can also interact with cardiolipin synthase resulting in a glycerol and a cardiolipin.

Reactions
1. Dihydroxyacetone phosphate + Hydrogen Ion + NADPH => NADP + Glycerol 3-phosphate; catalysed by glycerol-3-phosphate dehydrogenase (aerobic) (gpsA); EC 1.1.1.94
2. Acyl carrier protein (acpP) + Glycerol 3-phosphate => Acyl carrier protein (acpP) + LPA(18:1(9Z)/0:0); catalysed by Glycerol-3-phosphate acyltransferase (plsB)
3. LPA(18:1(9Z)/0:0) + Stearoyl-CoA => Coenzyme A + DG(19:1(9Z)/18:1(9Z)/0:0); catalysed by 1-acyl-sn-glycerol-3-phosphate acyltransferase (plsC)
4. Cytidine triphosphate + Hydrogen Ion + DG(19:1(9Z)/18:1(9Z)/0:0) => CDP-DG(19:1(9Z)/18:1(9Z)) + Pyrophosphate; catalysed by Phosphatidate cytidylyltransferase (cdsA)
5. CDP-DG(19:1(9Z)/18:1(9Z)) + Glycerol 3-phosphate => Cytidine monophosphate + Hydrogen Ion + PGP(18:1(9Z)/18:1(9Z)); catalysed by CDP-diacylglycerol--glycerol-3-phosphate 3-phosphatidyltransferase (pgsA)
6. Water + PGP(18:1(9Z)/18:1(9Z)) => PG(18:1(9Z)/18:1(9Z)) + Phosphate; catalysed by phosphatidylglycerophosphatase (pgpB, pgpA)
7. CDP-DG(19:1(9Z)/18:1(9Z)) + L-Serine => Cytidine monophosphate + Hydrogen Ion + PS(19:iso/18:1(9Z)); catalysed by CDP-diacylglycerol--serine O-phosphatidyltransferase (pssA)
8. Acyl carrier protein (acpP) + LPA(18:1(9Z)/0:0) => Acyl carrier protein (acpP) + DG(19:1(9Z)/18:1(9Z)/0:0); catalysed by 1-acyl-sn-glycerol-3-phosphate acyltransferase (plsC)
9. Octadecenoyl-CoA (N-C18:1CoA) + Glycerol 3-phosphate => Coenzyme A + LPA(18:1(9Z)/0:0); catalysed by Glycerol-3-phosphate acyltransferase (plsB)
10. PS(19:iso/17:0cycw7c) + Hydrogen Ion => PE(19:0cycw8c/17:0cycw7c) + Carbon dioxide; catalysed by Phosphatidylserine decarboxylase proenzyme (psd)
11. PE(19:0cycw8c/17:0cycw7c) + PG(18:1(9Z)/18:1(9Z)) => Ethanolamine + CL(19:0cycv8c/18:1(9Z)/17:0cycw7c/18:1(9Z)); catalysed by cardiolipin synthase c (clsC)

Linked pathways
glycolysis and pyruvate dehydrogenase (SMP00807)

Proteins
1-acyl-sn-glycerol-3-phosphate acyltransferase (plsC, P26647); Glycerol-3-phosphate dehydrogenase [NAD(P)+] (gpsA, P0A6S7); Phosphatidylglycerophosphatase A (pgpA, P18200); CDP-diacylglycerol--serine O-phosphatidyltransferase (pssA, P23830); Acyl carrier protein (acpP, P0A6A8); Glycerol-3-phosphate acyltransferase (plsB, P0A7A7); CDP-diacylglycerol--glycerol-3-phosphate 3-phosphatidyltransferase (pgsA, P0ABF8); cardiolipin synthase c (clsC, P75919); Phosphatidate cytidylyltransferase (cdsA, P0ABG1); Phosphatidylserine decarboxylase proenzyme (psd, P0A8K1); Phosphatidylglycerophosphatase B (pgpB, P0A924)

Metabolites
CDP-DG(19:1(9Z)/18:1(9Z)); CL(19:0cycv8c/18:1(9Z)/17:0cycw7c/18:1(9Z)); Carbon dioxide; Coenzyme A; Cytidine monophosphate; Cytidine triphosphate; DG(19:1(9Z)/18:1(9Z)/0:0); Dihydroxyacetone phosphate; Ethanolamine; Glycerol 3-phosphate; Hydrogen Ion; L-Serine; LPA(18:1(9Z)/0:0); NADP; NADPH; Octadecenoyl-CoA (N-C18:1CoA); PE(19:0cycw8c/17:0cycw7c); PG(18:1(9Z)/18:1(9Z)); PGP(18:1(9Z)/18:1(9Z)); PS(19:iso/17:0cycw7c); PS(19:iso/18:1(9Z)); Phosphate; Pyrophosphate; Stearoyl-CoA; Water

References
PMID 26443744, PMID 8041620, PMID 9278503, PMID 16738553, PMID 10074094, PMID 6251087, PMID 6997313, PMID 1557036, PMID 2995358, PMID 2002065, PMID 9205837, PMID 3042771, PMID 7610040, PMID 3003065, PMID 8195097, PMID 9097040, PMID 2846511, PMID 8940025

Pathway: Phospholipid Biosynthesis CL(19:0cycw7/18:1(9Z)/17:0cycw7/18:1(9Z)) (SMP0001439, PW001423)